Starch and sucrose metabolism in Sellimonas intestinalis
Subsystem of 1653434.0 (lanl/friendlyNets), a genome-scale metabolic model of Sellimonas intestinalis. It holds 9 reactions and 11 genes.
The model file names no subsystems; reactions are grouped by the subsystem or pathway that their identifiers have in BiGG, VMH, KEGG or MetaCyc, so a group may be only a fragment of its pathway.

1. ATP:alpha-D-glucose-1-phosphate adenylyltransferase, EC 2.7.7.27
   ATP + Glucose-1-phosphate → ADPglucose + PPi  (cytosol)
   Genes: (UOX63037.1 or UOX63038.1 or UOX63514.1) and UOX63513.1

2. alpha,alpha-Trehalose-6-phosphate phosphoglucohydrolase, EC 3.2.1.122, 3.2.1.93
   Trehalose 6-phosphate + H2O ⇌ D-glucose-6-phosphate + D-Glucose  (cytosol)
   Genes: UOX63702.1

3. Amylomaltase (maltotetraose), EC 2.4.1.25, 2.4.1.8, 3.2.1.20
   Maltose + Maltotetraose ⇌ D-Glucose + Maltopentaose  (cytosol)
   Genes: UOX62403.1

4. Maltose:phosphate 1-beta-D-glucosyltransferase, EC 2.4.1.8
   Phosphate + Maltose ⇌ beta-D-Glucose 1-phosphate + D-Glucose  (cytosol)
   Genes: UOX63202.1 or UOX62404.1

5. Amylomaltase (maltopentaose), EC 2.4.1.25, 2.4.1.8, 3.2.1.20
   Maltose + Maltopentaose ⇌ Maltohexaose + D-Glucose  (cytosol)
   Genes: UOX62403.1

6. Amylomaltase (maltotriose), EC 2.4.1.25, 2.4.1.8, 3.2.1.20
   Maltose + Amylotriose ⇌ D-Glucose + Maltotetraose  (cytosol)
   Genes: UOX62403.1

7. Maltodextrin glucosidase (maltotriose), EC 2.4.1.8, 3.2.1.20
   H2O + Amylotriose ⇌ D-Glucose + Maltose  (cytosol)
   Genes: UOX63337.1

8. maltose glucohydrolase, EC 3.2.1.20
   Maltose + H2O → 2 D-Glucose  (cytosol)
   Genes: UOX62711.1 or UOX63337.1

9. beta-D-Glucose 1-phosphate 1,6-phosphomutase, EC 5.4.2.6
   beta-D-Glucose 1-phosphate ⇌ beta-D-Glucose 6-phosphate  (cytosol)
   Genes: UOX63580.1

Genes: UOX62711.1, UOX63337.1, UOX62403.1, UOX63037.1, UOX63038.1, UOX63514.1, UOX63513.1, UOX63202.1, UOX62404.1, UOX63580.1, UOX63702.1